A KEGG organism pathway
Organism: Pseudomonas sp. ML2-2023-3 (Prokaryotes > Bacteria > other Gammaproteobacteria > Pseudomonas)
Genes are placed on KEGG's reference pathway by orthology. The organism may not use every step.
Only part of this genome's gene assignments is listed here.

Reaction sequence 1 (genes listed for only part of it):
(1) Benzoate => (1R,6S)-1,6-Dihydroxycyclohexa-2,4-diene-1-carboxylate. Benzoate + NADH + H+ + Oxygen <=> (1R,6S)-1,6-Dihydroxycyclohexa-2,4-diene-1-carboxylate + NAD+ (R05621, EC 1.14.12.10). Catalysed by benzoate/toluate 1,2-dioxygenase subunit alpha: benA (V6P94_17405); benzoate/toluate 1,2-dioxygenase subunit beta: benB (V6P94_17400); benzoate/toluate 1,2-dioxygenase reductase component: benC (V6P94_17395).
(2) (1R,6S)-1,6-Dihydroxycyclohexa-2,4-diene-1-carboxylate => Catechol. Reaction R00813.
(3) New starting compound: Toluate => cis-1,2-Dihydroxy-4-methylcyclohexa-3,5-diene-1-carboxylate. Toluate + Oxygen + NADH + H+ <=> cis-1,2-Dihydroxy-4-methylcyclohexa-3,5-diene-1-carboxylate + NAD+ (R05290, EC 1.14.12.-). Catalysed by benzoate/toluate 1,2-dioxygenase subunit alpha: benA; benzoate/toluate 1,2-dioxygenase subunit beta: benB; benzoate/toluate 1,2-dioxygenase reductase component: benC.
(4) cis-1,2-Dihydroxy-4-methylcyclohexa-3,5-diene-1-carboxylate => 4-Methylcatechol. Reaction R05292.
(5) New starting compound: o-Toluate => 1,2-Dihydroxy-6-methylcyclohexa-3,5-dienecarboxylate. o-Toluate + Oxygen + NADH + H+ <=> 1,2-Dihydroxy-6-methylcyclohexa-3,5-dienecarboxylate + NAD+ (R05428, EC 1.14.12.-). Catalysed by benzoate/toluate 1,2-dioxygenase subunit alpha: benA; benzoate/toluate 1,2-dioxygenase subunit beta: benB; benzoate/toluate 1,2-dioxygenase reductase component: benC.
(6) 1,2-Dihydroxy-6-methylcyclohexa-3,5-dienecarboxylate => 2,3-Dihydroxytoluene. Reaction R05314.
(7) New starting compound: m-Methylbenzoate => 1,6-Dihydroxy-5-methylcyclohexa-2,4-dienecarboxylate. m-Methylbenzoate + NADH + Oxygen + H+ <=> 1,6-Dihydroxy-5-methylcyclohexa-2,4-dienecarboxylate + NAD+ (R05665, EC 1.14.12.-). Catalysed by benzoate/toluate 1,2-dioxygenase subunit alpha: benA; benzoate/toluate 1,2-dioxygenase subunit beta: benB; benzoate/toluate 1,2-dioxygenase reductase component: benC.
(8) 1,6-Dihydroxy-5-methylcyclohexa-2,4-dienecarboxylate => 2,3-Dihydroxytoluene. Reaction R05309.

Reaction sequence 2:
(1) Catechol => cis,cis-Muconate. Catechol + Oxygen <=> cis,cis-Muconate (R00817, EC 1.13.11.1). Catalysed by catechol 1,2-dioxygenase: catA (V6P94_17375).
(2) cis,cis-Muconate <=> (S)-5-Oxo-2,5-dihydrofuran-2-acetate (R06989, EC 5.5.1.1). Catalysed by muconate cycloisomerase: V6P94_17385.
(3) (S)-5-Oxo-2,5-dihydrofuran-2-acetate <=> 2-Oxo-2,3-dihydrofuran-5-acetate (R06990, EC 5.3.3.4). Catalysed by muconolactone D-isomerase: catC (V6P94_17380).
(4) 2-Oxo-2,3-dihydrofuran-5-acetate => 3-Oxoadipate. 2-Oxo-2,3-dihydrofuran-5-acetate + H2O <=> 3-Oxoadipate (R02991, EC 3.1.1.24). Catalysed by 3-oxoadipate enol-lactonase: pcaD (V6P94_08635).

Further reactions:
  2-Hydroxy-2,4-pentadienoate => 4-Hydroxy-2-oxopentanoate. 2-Hydroxy-2,4-pentadienoate + H2O <=> 4-Hydroxy-2-oxopentanoate (R02601, EC 4.2.1.80). Catalysed by 2-keto-4-pentenoate hydratase: mhpD (V6P94_18055).
  4-Hydroxy-2-oxopentanoate => Pyruvate + Acetaldehyde. Acetaldehyde + Pyruvate <=> 4-Hydroxy-2-oxopentanoate (R00750, EC 4.1.3.39). Catalysed by 4-hydroxy 2-oxovalerate aldolase: dmpG (V6P94_18065); 4-hydroxy-2-oxovalerate/4-hydroxy-2-oxohexanoate aldolase: dmpG (V6P94_13780).
  Acetaldehyde => Acetyl-CoA. Acetaldehyde + CoA + NAD+ <=> Acetyl-CoA + NADH + H+ (R00228, EC 1.2.1.10). Catalysed by acetaldehyde dehydrogenase: V6P94_18060; acetaldehyde/propanal dehydrogenase: V6P94_13785.
  4-Hydroxy-2-oxohexanoic acid => Pyruvate + Propanal. Propanal + Pyruvate <=> 4-Hydroxy-2-oxohexanoic acid (R05298, EC 4.1.3.43). Catalysed by 4-hydroxy-2-oxovalerate/4-hydroxy-2-oxohexanoate aldolase: dmpG.
  Propanal => Propanoyl-CoA. Propanal + NAD+ + CoA <=> Propanoyl-CoA + NADH + H+ (R09097, EC 1.2.1.87). Catalysed by acetaldehyde/propanal dehydrogenase: V6P94_13785.
  trans-2,3-Dihydroxycinnamate => 2-Hydroxy-6-ketononatrienedioate. trans-2,3-Dihydroxycinnamate + Oxygen <=> 2-Hydroxy-6-ketononatrienedioate (R06788, EC 1.13.11.16). Catalysed by 2,3-dihydroxyphenylpropionate 1,2-dioxygenase: mhpB (V6P94_18045).
  4-Methylcatechol => 3-Methyl-cis,cis-hexadienedioate. 4-Methylcatechol + Oxygen <=> 3-Methyl-cis,cis-hexadienedioate (R05299, EC 1.13.11.1). Catalysed by catechol 1,2-dioxygenase: catA.
  3-Methyl-cis,cis-hexadienedioate <=> 3-Methylmuconolactone (R09229, EC 5.5.1.1). Catalysed by muconate cycloisomerase: V6P94_17385.
  Toluate => cis-1,2-Dihydroxy-4-methylcyclohexa-3,5-diene-1-carboxylate. Toluate + Oxygen + NADPH + H+ <=> cis-1,2-Dihydroxy-4-methylcyclohexa-3,5-diene-1-carboxylate + NADP+ (R05291, EC 1.14.12.-). Catalysed by benzoate/toluate 1,2-dioxygenase subunit alpha: benA; benzoate/toluate 1,2-dioxygenase subunit beta: benB; benzoate/toluate 1,2-dioxygenase reductase component: benC.
  3,4-Dihydroxybenzoate => 3-Carboxy-cis,cis-muconate. 3,4-Dihydroxybenzoate + Oxygen <=> 3-Carboxy-cis,cis-muconate (R01631, EC 1.13.11.3). Catalysed by protocatechuate 3,4-dioxygenase, alpha subunit: pcaG (V6P94_06660); protocatechuate 3,4-dioxygenase, beta subunit: pcaH (V6P94_06655).
  2-Carboxy-2,5-dihydro-5-oxofuran-2-acetate => 2-Oxo-2,3-dihydrofuran-5-acetate. 2-Carboxy-2,5-dihydro-5-oxofuran-2-acetate <=> 2-Oxo-2,3-dihydrofuran-5-acetate + CO2 (R03470, EC 4.1.1.44). Catalysed by 4-carboxymuconolactone decarboxylase: pcaC (V6P94_08640).
  4-Hydroxybenzoate => 3,4-Dihydroxybenzoate. 4-Hydroxybenzoate + Oxygen + NADPH + H+ <=> 3,4-Dihydroxybenzoate + NADP+ + H2O (R01298, EC 1.14.13.2). Catalysed by p-hydroxybenzoate 3-monooxygenase: pobA (V6P94_08940).
  Benzoate => (1R,6S)-1,6-Dihydroxycyclohexa-2,4-diene-1-carboxylate. Benzoate + NADPH + H+ + Oxygen <=> (1R,6S)-1,6-Dihydroxycyclohexa-2,4-diene-1-carboxylate + NADP+ (R05622, EC 1.14.12.10). Catalysed by benzoate/toluate 1,2-dioxygenase subunit alpha: benA; benzoate/toluate 1,2-dioxygenase subunit beta: benB; benzoate/toluate 1,2-dioxygenase reductase component: benC.
  3-(2,3-Dihydroxyphenyl)propanoate => 2-Hydroxy-6-oxonona-2,4-diene-1,9-dioate. 3-(2,3-Dihydroxyphenyl)propanoate + Oxygen <=> 2-Hydroxy-6-oxonona-2,4-diene-1,9-dioate (R04376, EC 1.13.11.16). Catalysed by 2,3-dihydroxyphenylpropionate 1,2-dioxygenase: mhpB.
  2-Fluorobenzoate => 6-Fluorocyclohexadiene-cis,cis-1,2-diol-1-carboxylate. 2-Fluorobenzoate + NADH + H+ + Oxygen <=> 6-Fluorocyclohexadiene-cis,cis-1,2-diol-1-carboxylate + NAD+ (R08101, EC 1.14.12.10). Catalysed by benzoate/toluate 1,2-dioxygenase subunit alpha: benA; benzoate/toluate 1,2-dioxygenase subunit beta: benB; benzoate/toluate 1,2-dioxygenase reductase component: benC.
  3-Fluorobenzoate => 5-Fluorocyclohexadiene-cis,cis-1,2-diol-1-carboxylate. 3-Fluorobenzoate + NADH + H+ + Oxygen <=> 5-Fluorocyclohexadiene-cis,cis-1,2-diol-1-carboxylate + NAD+ (R08109, EC 1.14.12.10). Catalysed by benzoate/toluate 1,2-dioxygenase subunit alpha: benA; benzoate/toluate 1,2-dioxygenase subunit beta: benB; benzoate/toluate 1,2-dioxygenase reductase component: benC.
  4-Fluorobenzoate => 4-Fluorocyclohexadiene-cis,cis-1,2-diol-1-carboxylate. 4-Fluorobenzoate + NADH + H+ + Oxygen <=> 4-Fluorocyclohexadiene-cis,cis-1,2-diol-1-carboxylate + NAD+ (R08110, EC 1.14.12.10). Catalysed by benzoate/toluate 1,2-dioxygenase subunit alpha: benA; benzoate/toluate 1,2-dioxygenase subunit beta: benB; benzoate/toluate 1,2-dioxygenase reductase component: benC.

This pathway is Degradation of aromatic compounds - Pseudomonas sp. ML2-2023-3.
KEGG pathway psml01220
Class: Pathway map

Modules complete in this genome:
  Trans-cinnamate degradation, trans-cinnamate => acetyl-CoA (M00545)
  Benzoate degradation, benzoate => catechol / methylbenzoate => methylcatechol (M00551)
  Catechol ortho-cleavage, catechol => 3-oxoadipate (M00568)
